Metabolic pathways - Mesobacillus jeotgali (part 5 of 7)
KEGG pathway mjo01100
Organism: Mesobacillus jeotgali (Prokaryotes > Bacteria > Bacilli > Mesobacillus)
Derived from the reference map by orthology, which does not show that the pathway is active here.

Further reactions:
- Thiamine <=> Thiamin diphosphate. ATP + Thiamine <=> AMP + Thiamin diphosphate (R00619, EC 2.7.6.2). Catalysed by thiamine pyrophosphokinase: FOF60_08530.
- 2-trans,6-trans-Farnesal <=> Farnesoic acid. 2-trans,6-trans-Farnesal + NAD+ + H2O <=> Farnesoic acid + NADH + H+ (R08146, EC 1.2.1.3). Catalysed by aldehyde dehydrogenase (NAD+): FOF60_09370, FOF60_12590.
- Dethiobiotin <=> Biotin. Dethiobiotin + Sulfur donor + 2 S-Adenosyl-L-methionine + 2 e- + 2 H+ <=> Biotin + 2 L-Methionine + 2 5'-Deoxyadenosine (R01078, EC 2.8.1.6). Catalysed by biotin synthase: bioB (FOF60_12045).
- L-Threonine <=> 2-Oxobutanoate. L-Threonine <=> 2-Oxobutanoate + Ammonia (R00996, EC 4.3.1.19). Catalysed by threonine dehydratase: ilvA (FOF60_02905), ilvA (FOF60_03005), ilvA (FOF60_15480).
- 7,8-Dihydroneopterin 3'-triphosphate <=> 6-Pyruvoyltetrahydropterin. 7,8-Dihydroneopterin 3'-triphosphate <=> 6-Pyruvoyltetrahydropterin + Triphosphate (R04286, EC 4.2.3.12). Catalysed by 6-pyruvoyltetrahydropterin/6-carboxytetrahydropterin synthase: queD.
- Ammonia <=> L-Glutamine. ATP + L-Glutamate + Ammonia <=> ADP + Orthophosphate + L-Glutamine (R00253, EC 6.3.1.2). Catalysed by glutamine synthetase: glnA (FOF60_09325).
- (2R)-O-Phospho-3-sulfolactate <=> (2R)-3-Sulfolactate. (2R)-O-Phospho-3-sulfolactate + H2O <=> (2R)-3-Sulfolactate + Orthophosphate (R05789, EC 3.1.3.71). Catalysed by 2-phosphosulfolactate phosphatase: FOF60_12405.
- (2R)-3-Sulfolactate <=> 3-Sulfopyruvate. (2R)-3-Sulfolactate + NAD+ <=> 3-Sulfopyruvate + NADH + H+ (R07136, EC 1.1.1.37). Catalysed by malate dehydrogenase: mdh.
- L-Arginine <=> L-Ornithine + Urea. L-Arginine + H2O <=> L-Ornithine + Urea (R00551, EC 3.5.3.1). Catalysed by arginase: rocF (FOF60_00985).
- D-Glyceraldehyde <=> D-Glycerate. D-Glyceraldehyde + H2O + Oxidized ferredoxin <=> D-Glycerate + H+ + Reduced ferredoxin (R08571, EC 1.2.7.5). Catalysed by aldehyde:ferredoxin oxidoreductase: FOF60_21045.
- D-glycero-beta-D-manno-Heptose 1,7-bisphosphate <=> D-glycero-beta-D-manno-Heptose 1-phosphate. D-glycero-beta-D-manno-Heptose 1,7-bisphosphate + H2O <=> D-glycero-beta-D-manno-Heptose 1-phosphate + Orthophosphate (R05647, EC 3.1.3.82). Catalysed by D-glycero-D-manno-heptose 1,7-bisphosphate phosphatase: FOF60_05515.
- 3-(4-Hydroxyphenyl)pyruvate <=> Homogentisate. 3-(4-Hydroxyphenyl)pyruvate + Oxygen <=> Homogentisate + CO2 (R02521, EC 1.13.11.27). Catalysed by 4-hydroxyphenylpyruvate dioxygenase: hppD (FOF60_09455).
- Propanoyl-CoA <=> Propenoyl-CoA. Electron-transferring flavoprotein + Propanoyl-CoA <=> Reduced electron-transferring flavoprotein + Propenoyl-CoA (R04432, EC 1.3.8.1). Catalysed by butyryl-CoA dehydrogenase: FOF60_23470.
- O-Phospho-L-homoserine <=> L-Threonine. O-Phospho-L-homoserine + H2O <=> L-Threonine + Orthophosphate (R01466, EC 4.2.3.1). Catalysed by threonine synthase: thrC (FOF60_20670).
- Acetoacetate <=> (R)-3-Hydroxybutanoate. (R)-3-Hydroxybutanoate + NAD+ <=> Acetoacetate + NADH + H+ (R01361, EC 1.1.1.30). Catalysed by 3-hydroxybutyrate dehydrogenase: FOF60_19075.
- L-Serine <=> Pyruvate. L-Serine <=> Pyruvate + Ammonia (R00220, EC 4.3.1.17, 4.3.1.19). Catalysed by L-serine dehydratase: sdaAB (FOF60_03875), sdaAA (FOF60_03880); threonine dehydratase: ilvA.
- 3-Aminopropanal <=> beta-Alanine. 3-Aminopropanal + NAD+ + H2O <=> beta-Alanine + NADH + H+ (R00904, EC 1.2.1.3). Catalysed by aldehyde dehydrogenase (NAD+): FOF60_09370, FOF60_12590.
- Decaprenol phosphate + UDP-N-acetyl-D-glucosamine <=> GlcNAc-pyrophosphoryldecaprenol. UDP-N-acetyl-D-glucosamine + Decaprenol phosphate <=> UMP + GlcNAc-pyrophosphoryldecaprenol (R12075, EC 2.7.8.35). Catalysed by UDP-GlcNAc:undecaprenyl-phosphate/decaprenyl-phosphate GlcNAc-1-phosphate transferase: FOF60_21910.
- 1D-myo-Inositol 3-phosphate <=> myo-Inositol. 1D-myo-Inositol 3-phosphate + H2O <=> myo-Inositol + Orthophosphate (R01187, EC 3.1.3.25). Catalysed by myo-inositol-1(or 4)-monophosphatase: FOF60_07965.
- N4-Acetylaminobutanal <=> 4-Acetamidobutanoate. N4-Acetylaminobutanal + NAD+ + H2O <=> 4-Acetamidobutanoate + NADH + H+ (R05050, EC 1.2.1.3). Catalysed by aldehyde dehydrogenase (NAD+): FOF60_09370, FOF60_12590.
- 1-Acyl-sn-glycerol 3-phosphate <=> Phosphatidate. Phosphatidate + CoA <=> 1-Acyl-sn-glycerol 3-phosphate + Acyl-CoA (R02241, EC 2.3.1.51). Catalysed by 1-acyl-sn-glycerol-3-phosphate acyltransferase: FOF60_15490, FOF60_16145.
- [Lipoyl-carrier protein E2]-N6-octanoyl-L-lysine <=> Enzyme N6-(dihydrolipoyl)lysine. [Lipoyl-carrier protein E2]-N6-octanoyl-L-lysine + [Fe-S] cluster scaffold protein carrying a [4Fe-4S]2+ cluster + 2 S-Adenosyl-L-methionine + 2 Reduced [2Fe-2S] ferredoxin + 8 H+ <=> Enzyme N6-(dihydrolipoyl)lysine + [Fe-S] cluster scaffold protein + 2 Hydrogen sulfide + 4 Fe2+ + 2 L-Methionine + 2 5'-Deoxyadenosine + 2 Oxidized [2Fe-2S] ferredoxin (R12423, EC 2.8.1.8). Catalysed by lipoyl synthase: lipA.
- 2,5-Dioxopentanoate <=> 2-Oxoglutarate. 2,5-Dioxopentanoate + NADP+ + H2O <=> 2-Oxoglutarate + NADPH + H+ (R00264, EC 1.2.1.3). Catalysed by aldehyde dehydrogenase (NAD+): FOF60_09370, FOF60_12590.
- D-glycero-alpha-D-manno-Heptose 1,7-bisphosphate <=> D-glycero-alpha-D-manno-Heptose 1-phosphate. D-glycero-alpha-D-manno-Heptose 1,7-bisphosphate + H2O <=> D-glycero-alpha-D-manno-Heptose 1-phosphate + Orthophosphate (R09771, EC 3.1.3.83). Catalysed by D-glycero-D-manno-heptose 1,7-bisphosphate phosphatase: FOF60_05515.
- 4-Aminobutanoate <=> Succinate semialdehyde. 4-Aminobutanoate + 2-Oxoglutarate <=> Succinate semialdehyde + L-Glutamate (R01648, EC 2.6.1.19). Catalysed by 4-aminobutyrate aminotransferase / (S)-3-amino-2-methylpropionate transaminase / 5-aminovalerate transaminase: gabT.
- alpha-D-Glucose 6-phosphate <=> D-Glucose 1-phosphate. D-Glucose 1-phosphate <=> alpha-D-Glucose 6-phosphate (R00959, EC 5.4.2.2). Catalysed by phosphoglucomutase: FOF60_05615, FOF60_22805.
- Fe-coproporphyrin III <=> Heme. Fe-coproporphyrin III + 2 S-Adenosyl-L-methionine <=> Heme + 2 CO2 + 2 5'-Deoxyadenosine + 2 L-Methionine (R12002, EC 1.3.98.6). Catalysed by AdoMet-dependent heme synthase: FOF60_06450, FOF60_14335.
- L-Ornithine <=> D-Ornithine (R00672, EC 5.1.1.10). Catalysed by amino-acid racemase: FOF60_13685.
- L-Arogenate <=> L-Phenylalanine. L-Arogenate <=> L-Phenylalanine + H2O + CO2 (R00691, EC 4.2.1.51). Catalysed by prephenate dehydratase: pheA.
- L-Glutamate 5-semialdehyde <=> L-Glutamate. L-Glutamate 5-semialdehyde + NADP+ + H2O <=> L-Glutamate + NADPH + H+ (R13148, EC 1.2.1.88). Catalysed by 1-pyrroline-5-carboxylate dehydrogenase: pruA (FOF60_01745).
- Nitrite <=> Ammonia. Ammonia + 2 H2O + 6 Ferricytochrome c <=> Nitrite + 6 Ferrocytochrome c + 6 H+ (R05712, EC 1.7.2.2). Catalysed by nitrite reductase (cytochrome c-552): FOF60_19105.
- Thiosulfate <=> Tetrathionate. 2 Thiosulfate + 2 Ferricytochrome c <=> Tetrathionate + 2 Ferrocytochrome c (R00029, EC 1.8.2.2). Catalysed by thiosulfate dehydrogenase: FOF60_02475, FOF60_14665.
- Hexadecanoic acid <=> Palmitoyl-CoA. ATP + Hexadecanoic acid + CoA <=> AMP + Palmitoyl-CoA + Diphosphate (R01280, EC 6.2.1.3). Catalysed by long-chain-fatty-acid---CoA ligase: FOF60_06050, FOF60_12280, FOF60_18375.
- Ubiquinone + NADH + H+ => Ubiquinol + NAD+. Ubiquinone + NADH + H+ + 4 H+ <=> Ubiquinol + NAD+ + 4 H+ (R11945, EC 7.1.1.2). Catalysed by NADH-quinone oxidoreductase subunit A: FOF60_23255; NADH-quinone oxidoreductase subunit B: FOF60_23250; NADH-quinone oxidoreductase subunit C: FOF60_23245; NADH-quinone oxidoreductase subunit D: FOF60_23240; NADH-quinone oxidoreductase subunit H: nuoH (FOF60_23235); NADH-quinone oxidoreductase subunit I: nuoI (FOF60_23230); NADH-quinone oxidoreductase subunit J: FOF60_23225; NADH-quinone oxidoreductase subunit K: nuoK (FOF60_23220); NADH-quinone oxidoreductase subunit L: nuoL (FOF60_23215); NADH-quinone oxidoreductase subunit M: FOF60_23210; NADH-quinone oxidoreductase subunit N: nuoN (FOF60_23205).
- D-Ribose 5-phosphate <=> 5-Phospho-alpha-D-ribose 1-diphosphate. ATP + D-Ribose 5-phosphate <=> AMP + 5-Phospho-alpha-D-ribose 1-diphosphate (R01049, EC 2.7.6.1). Catalysed by ribose-phosphate pyrophosphokinase: FOF60_00315.
- D-Ribose 5-phosphate + D-Glyceraldehyde 3-phosphate + L-Glutamine <=> Pyridoxal phosphate. D-Ribose 5-phosphate + D-Glyceraldehyde 3-phosphate + L-Glutamine <=> Pyridoxal phosphate + L-Glutamate + 3 H2O + Orthophosphate (R10089, EC 4.3.3.6). Catalysed by pyridoxal 5'-phosphate synthase pdxS subunit: pdxS (FOF60_00090); pyridoxal 5'-phosphate synthase pdxT subunit: pdxT (FOF60_00095).
- 2-Oxoadipate <=> Glutaryl-CoA. 2-Oxoadipate + CoA + NAD+ <=> Glutaryl-CoA + CO2 + NADH + H+ (R01933, EC 1.2.1.-). Catalysed by dihydrolipoyl dehydrogenase: lpdA; 2-oxoglutarate dehydrogenase E2 component (dihydrolipoamide succinyltransferase): odhB.
- Malonyl-[acyl-carrier protein] + Hexadecanoyl-[acp] <=> 3-Oxostearoyl-[acp]. Hexadecanoyl-[acp] + Malonyl-[acyl-carrier protein] <=> 3-Oxostearoyl-[acp] + Acyl-carrier protein + CO2 (R07762, EC 2.3.1.179). Catalysed by 3-oxoacyl-[acyl-carrier-protein] synthase II: fabF.
- 3-Oxostearoyl-[acp] <=> (3R)-3-Hydroxyoctadecanoyl-[acyl-carrier protein]. 3-Oxostearoyl-[acp] + NADPH + H+ <=> (3R)-3-Hydroxyoctadecanoyl-[acyl-carrier protein] + NADP+ (R07763, EC 1.1.1.100). Catalysed by 3-oxoacyl-[acyl-carrier protein] reductase: fabG, FOF60_09090, FOF60_15185.
- (3R)-3-Hydroxyoctadecanoyl-[acyl-carrier protein] <=> (2E)-Octadecenoyl-[acp]. (3R)-3-Hydroxyoctadecanoyl-[acyl-carrier protein] <=> (2E)-Octadecenoyl-[acp] + H2O (R07764, EC 2.3.1.-, 4.2.1.-). Catalysed by 3-hydroxyacyl-[acyl-carrier-protein] dehydratase: fabZ.
- (2E)-Octadecenoyl-[acp] <=> Octadecanoyl-[acyl-carrier protein]. (2E)-Octadecenoyl-[acp] + NADH + H+ <=> Octadecanoyl-[acyl-carrier protein] + NAD+ (R07765, EC 1.3.1.9). Catalysed by enoyl-[acyl-carrier protein] reductase I: fabI; enoyl-[acyl-carrier protein] reductase II: FOF60_09410.
- Octanoic acid <=> [Lipoyl-carrier protein E2]-N6-octanoyl-L-lysine. ATP + Octanoic acid + Lipoyl-carrier protein E2 <=> [Lipoyl-carrier protein E2]-N6-octanoyl-L-lysine + AMP + Diphosphate (R12429, EC 6.3.1.20). Catalysed by lipoate---protein ligase: FOF60_06045.
- Retinol <=> Retinal. Retinol + NAD+ <=> Retinal + NADH + H+ (R02124, EC 1.1.1.1). Catalysed by S-(hydroxymethyl)glutathione dehydrogenase / alcohol dehydrogenase: FOF60_12555, FOF60_14680.
- CoA <=> Acyl-carrier protein. CoA + Apo-[acyl-carrier protein] <=> Adenosine 3',5'-bisphosphate + Acyl-carrier protein (R01625, EC 2.7.8.7). Catalysed by holo-[acyl-carrier protein] synthase: acpS (FOF60_01190).
- Hexadecanoyl-[acp] <=> Hexadecenoyl-[acyl-carrier protein]. Hexadecanoyl-[acp] + 2 Reduced ferredoxin + Oxygen + 2 H+ <=> Hexadecenoyl-[acyl-carrier protein] + 2 Oxidized ferredoxin + 2 H2O (R08161, EC 1.14.19.2). Catalysed by acyl-[acyl-carrier protein] desaturase: FOF60_11760.
- Butanoyl-CoA <=> Acetoacetyl-CoA. Butanoyl-CoA + Acetoacetate <=> Butanoic acid + Acetoacetyl-CoA (R01365, EC 2.8.3.9). Catalysed by acetate CoA/acetoacetate CoA-transferase alpha subunit: FOF60_15375; acetate CoA/acetoacetate CoA-transferase beta subunit: FOF60_15370.
- Acetoacetyl-CoA <=> Acetoacetate. Succinyl-CoA + Acetoacetate <=> Succinate + Acetoacetyl-CoA (R00410, EC 2.8.3.5). Catalysed by 3-oxoacid CoA-transferase subunit A: FOF60_16500.
- Acetoacetyl-CoA <=> Acetoacetate. Acetoacetyl-CoA + Acetate <=> Acetoacetate + Acetyl-CoA (R01359, EC 2.8.3.8). Catalysed by acetate CoA/acetoacetate CoA-transferase alpha subunit: FOF60_15375; acetate CoA/acetoacetate CoA-transferase beta subunit: FOF60_15370.
- Acetoacetyl-CoA <=> (S)-3-Hydroxybutanoyl-CoA. (S)-3-Hydroxybutanoyl-CoA + NADP+ <=> Acetoacetyl-CoA + NADPH + H+ (R01976, EC 1.1.1.157). Catalysed by 3-hydroxybutyryl-CoA dehydrogenase: FOF60_02240, FOF60_09375, FOF60_23480.
- 3-Oxopropanoate <=> beta-Alanine. beta-Alanine + 2-Oxoglutarate <=> 3-Oxopropanoate + L-Glutamate (R00908, EC 2.6.1.19). Catalysed by 4-aminobutyrate aminotransferase / (S)-3-amino-2-methylpropionate transaminase / 5-aminovalerate transaminase: gabT.
- Propanoyl-CoA <=> Propanoyl phosphate. Propanoyl-CoA + Orthophosphate <=> Propanoyl phosphate + CoA (R00921, EC 2.3.1.8). Catalysed by phosphate acetyltransferase: pta; putative phosphotransacetylase: FOF60_13485.
- Propanoyl-CoA <=> 2-Methylacetoacetyl-CoA. Propanoyl-CoA + Acetyl-CoA <=> CoA + 2-Methylacetoacetyl-CoA (R00927, EC 2.3.1.16). Catalysed by acetyl-CoA acyltransferase: FOF60_05000, FOF60_20875.
- Propanoyl-CoA <=> Enzyme N6-(S-propyldihydrolipoyl)lysine. Propanoyl-CoA + Enzyme N6-(dihydrolipoyl)lysine <=> CoA + Enzyme N6-(S-propyldihydrolipoyl)lysine (R10998, EC 2.3.1.168). Catalysed by 2-oxoisovalerate dehydrogenase E2 component (dihydrolipoyl transacylase): FOF60_16725.
- Fumarate <=> L-Aspartate. L-Aspartate <=> Fumarate + Ammonia (R00490, EC 4.3.1.1). Catalysed by aspartate ammonia-lyase: aspA (FOF60_13430).
- L-Glutamate <=> L-Glutamine. L-Glutamine + H2O <=> L-Glutamate + Ammonia (R00256, EC 3.5.1.2, 6.3.5.5). Catalysed by glutaminase: glsA (FOF60_14510); carbamoyl-phosphate synthase large subunit: FOF60_06535, carB; carbamoyl-phosphate synthase small subunit: FOF60_06530, FOF60_08405; phosphoribosylformylglycinamidine synthase subunit PurQ / glutaminase: purQ.
- 2-Oxoglutaramate <=> 2-Oxoglutarate. 2-Oxoglutaramate + H2O <=> 2-Oxoglutarate + Ammonia (R00269, EC 3.5.1.3). Catalysed by omega-amidase: FOF60_07530.
- L-Glutamate <=> D-Glutamate (R00260, EC 5.1.1.3). Catalysed by glutamate racemase: racE (FOF60_18260).
- 2-Oxoglutarate <=> L-Glutamate. 2 L-Glutamate + NADP+ <=> L-Glutamine + 2-Oxoglutarate + NADPH + H+ (R00114, EC 1.4.1.13). Catalysed by glutamate synthase (NADPH) large chain: FOF60_05160.
- L-Glutamate <=> (S)-1-Pyrroline-5-carboxylate. (S)-1-Pyrroline-5-carboxylate + NAD+ + 2 H2O <=> L-Glutamate + NADH + H+ (R00707, EC 1.2.1.88). Catalysed by 1-pyrroline-5-carboxylate dehydrogenase: pruA.
- 2-Oxoglutarate <=> L-Glutamate. L-Glutamate + NAD+ + H2O <=> 2-Oxoglutarate + Ammonia + NADH + H+ (R00243, EC 1.4.1.2). Catalysed by glutamate dehydrogenase: FOF60_16190.
- (4R)-4-Hydroxy-2-oxoglutarate <=> L-erythro-4-Hydroxyglutamate. L-erythro-4-Hydroxyglutamate + 2-Oxoglutarate <=> (4R)-4-Hydroxy-2-oxoglutarate + L-Glutamate (R05052, EC 2.6.1.1). Catalysed by aspartate aminotransferase: FOF60_15885.
- L-erythro-4-Hydroxyglutamate <=> L-1-Pyrroline-3-hydroxy-5-carboxylate. L-1-Pyrroline-3-hydroxy-5-carboxylate + NAD+ + 2 H2O <=> L-erythro-4-Hydroxyglutamate + NADH + H+ (R04444, EC 1.2.1.88). Catalysed by 1-pyrroline-5-carboxylate dehydrogenase: pruA.
- L-erythro-4-Hydroxyglutamate <=> L-1-Pyrroline-3-hydroxy-5-carboxylate. L-1-Pyrroline-3-hydroxy-5-carboxylate + NADP+ + 2 H2O <=> L-erythro-4-Hydroxyglutamate + NADPH + H+ (R04445, EC 1.2.1.88). Catalysed by 1-pyrroline-5-carboxylate dehydrogenase: pruA.
- L-erythro-4-Hydroxyglutamate <=> L-4-Hydroxyglutamate semialdehyde. L-erythro-4-Hydroxyglutamate + NADH + H+ <=> L-4-Hydroxyglutamate semialdehyde + NAD+ + H2O (R05051, EC 1.2.1.88). Catalysed by 1-pyrroline-5-carboxylate dehydrogenase: pruA.
- (4R)-4-Hydroxy-2-oxoglutarate <=> L-erythro-4-Hydroxyglutamate. D-Aspartate + (4R)-4-Hydroxy-2-oxoglutarate <=> Oxaloacetate + L-erythro-4-Hydroxyglutamate (R05053, EC 2.6.1.21). Catalysed by D-alanine transaminase: dat (FOF60_19020).
- Pyridoxine <=> Pyridoxine phosphate. ATP + Pyridoxine <=> ADP + Pyridoxine phosphate (R01909, EC 2.7.1.35). Catalysed by pyridoxine kinase: pdxK (FOF60_23680).
- Glycine <=> L-2-Amino-3-oxobutanoic acid. Acetyl-CoA + Glycine <=> CoA + L-2-Amino-3-oxobutanoic acid (R00371, EC 2.3.1.29). Catalysed by glycine C-acetyltransferase: FOF60_13230.
- Glycine <=> L-Threonine. L-Threonine <=> Glycine + Acetaldehyde (R00751, EC 4.1.2.48). Catalysed by threonine aldolase: ltaE (FOF60_14260).
- Ammonia <=> Hydroxylamine. Ammonia + NAD+ + H2O <=> Hydroxylamine + NADH + H+ (R00143, EC 1.7.99.1). Catalysed by hydroxylamine reductase: hcp (FOF60_15825).
- Acetate <=> Acetyl adenylate. ATP + Acetate <=> Diphosphate + Acetyl adenylate (R00316, EC 6.2.1.1). Catalysed by acetyl-CoA synthetase: FOF60_18805, acsA.
- Acetyl adenylate <=> Acetyl-CoA. Acetyl adenylate + CoA <=> AMP + Acetyl-CoA (R00236, EC 6.2.1.1). Catalysed by acetyl-CoA synthetase: FOF60_18805, acsA.
- Acetaldehyde <=> Acetate. Acetaldehyde + NAD+ + H2O <=> Acetate + NADH + H+ (R00710, EC 1.2.1.3). Catalysed by aldehyde dehydrogenase (NAD+): FOF60_09370, FOF60_12590.
- Pyruvate <=> (R)-Lactate. (R)-Lactate + 2 Ferricytochrome c <=> Pyruvate + 2 Ferrocytochrome c + 2 H+ (R00197, EC 1.1.2.4). Catalysed by D-lactate dehydrogenase (cytochrome): FOF60_21035.
- Acetyl phosphate <=> Acetate. Acetyl phosphate + H2O <=> Acetate + Orthophosphate (R00317, EC 3.6.1.7). Catalysed by acylphosphatase: FOF60_04100.
- Pyruvate <=> Acetyl-CoA. Acetyl-CoA + Formate <=> CoA + Pyruvate (R00212, EC 2.3.1.54). Catalysed by formate C-acetyltransferase: pflB (FOF60_14850).
- Pyruvate <=> (S)-Lactate. (S)-Lactate + NAD+ <=> Pyruvate + NADH + H+ (R00703, EC 1.1.1.27). Catalysed by L-lactate dehydrogenase: FOF60_17135.
- Pyruvate <=> L-Cysteine. L-Cysteine + H2O <=> Hydrogen sulfide + Pyruvate + Ammonia (R00782, EC 4.4.1.1, 4.4.1.13). Catalysed by cysteine-S-conjugate beta-lyase: metC; cysteine-S-conjugate beta-lyase: FOF60_20460; cystathionine gamma-lyase / homocysteine desulfhydrase: FOF60_09740.
- L-Cystine <=> Thiocysteine. L-Cystine + H2O <=> Pyruvate + Ammonia + Thiocysteine (R02408, EC 4.4.1.1, 4.4.1.13). Catalysed by cysteine-S-conjugate beta-lyase: metC; cysteine-S-conjugate beta-lyase: FOF60_20460; cystathionine gamma-lyase / homocysteine desulfhydrase: FOF60_09740.
- L-Cysteate <=> 3-Sulfopyruvate. L-Cysteate + 2-Oxoglutarate <=> 3-Sulfopyruvate + L-Glutamate (R02433, EC 2.6.1.1). Catalysed by aspartate aminotransferase: FOF60_15885.
- Pyruvate <=> D-Alanine. D-Alanine + 2-Oxoglutarate <=> Pyruvate + D-Glutamate (R01148, EC 2.6.1.21). Catalysed by D-alanine transaminase: dat.
- D-Alanine <=> D-Alanyl-D-alanine. ATP + 2 D-Alanine <=> ADP + Orthophosphate + D-Alanyl-D-alanine (R01150, EC 6.3.2.4). Catalysed by D-alanine-D-alanine ligase: FOF60_01150.
- Pyruvate <=> D-Alanine. D-Amino acid + Pyruvate <=> 2-Oxo acid + D-Alanine (R01344, EC 2.6.1.21). Catalysed by D-alanine transaminase: dat.
- Pyruvate <=> Mercaptopyruvate. Mercaptopyruvate + Thioredoxin <=> Hydrogen sulfide + Pyruvate + Thioredoxin disulfide (R03105, EC 2.8.1.2). Catalysed by thiosulfate/3-mercaptopyruvate sulfurtransferase: FOF60_15670.
- L-Cysteine <=> D-Cysteine (R00903, EC 5.1.1.10). Catalysed by amino-acid racemase: FOF60_13685.
- 3-Sulfinylpyruvate <=> 3-Sulfino-L-alanine. 3-Sulfino-L-alanine + 2-Oxoglutarate <=> 3-Sulfinylpyruvate + L-Glutamate (R02619, EC 2.6.1.1). Catalysed by aspartate aminotransferase: FOF60_15885.
- L-Cysteine + [Enzyme]-cysteine <=> [Enzyme]-S-sulfanylcysteine. [Enzyme]-cysteine + L-Cysteine <=> [Enzyme]-S-sulfanylcysteine + L-Alanine (R07460, EC 2.8.1.7). Catalysed by cysteine desulfurase: FOF60_10985, FOF60_17755, FOF60_17930, FOF60_18820.
- Mercaptopyruvate <=> L-Cysteine. L-Cysteine + 2-Oxoglutarate <=> Mercaptopyruvate + Glutamate (R00896, EC 2.6.1.1). Catalysed by aspartate aminotransferase: FOF60_15885.
- Phosphoenolpyruvate <=> Pyruvate. Nucleoside triphosphate + Pyruvate <=> NDP + Phosphoenolpyruvate (R02320, EC 2.7.1.40). Catalysed by pyruvate kinase: pyk.
- Oxaloacetate <=> L-Aspartate. L-Aspartate + H2O + Oxygen <=> Oxaloacetate + Ammonia + Hydrogen peroxide (R00357, EC 1.4.3.16). Catalysed by L-aspartate oxidase: nadB.
- Glyoxylate <=> Glycolate. Glycolate + NAD+ <=> Glyoxylate + NADH + H+ (R00717, EC 1.1.1.26). Catalysed by glyoxylate reductase: FOF60_20680.
- 2-Oxoglutarate <=> Succinyl-CoA. 2-Oxoglutarate + CoA + NAD+ <=> Succinyl-CoA + CO2 + NADH + H+ (R08549, EC 1.2.1.105). Catalysed by 2-oxoglutarate dehydrogenase E1 component: sucA; dihydrolipoyl dehydrogenase: lpdA; 2-oxoglutarate dehydrogenase E2 component (dihydrolipoamide succinyltransferase): odhB.
- D-Glutamate <=> D-Glutamine. D-Glutamine + H2O <=> D-Glutamate + Ammonia (R01579, EC 3.5.1.2). Catalysed by glutaminase: glsA; phosphoribosylformylglycinamidine synthase subunit PurQ / glutaminase: purQ.
- L-Glutamine <=> D-Glutamine (R00579, EC 5.1.1.10). Catalysed by amino-acid racemase: FOF60_13685.
- 5'-Methylthioadenosine <=> 5'-S-Methyl-5'-thioinosine. 5'-Methylthioadenosine + H2O <=> 5'-S-Methyl-5'-thioinosine + Ammonia (R09660, EC 3.5.4.31). Catalysed by 5-methylthioadenosine/S-adenosylhomocysteine deaminase: FOF60_17650.
- 2-Hydroxy-6-oxoocta-2,4,7-trienoate <=> 3-Vinylcatechol. 3-Vinylcatechol + Oxygen <=> 2-Hydroxy-6-oxoocta-2,4,7-trienoate (R05404, EC 1.13.11.2). Catalysed by catechol 2,3-dioxygenase: FOF60_20030.
- 2-Methylpropanoyl-CoA <=> 2-Methylprop-2-enoyl-CoA. 2-Methylpropanoyl-CoA + Acceptor <=> 2-Methylprop-2-enoyl-CoA + Reduced acceptor (R02661, EC 1.3.8.1, 1.3.8.7). Catalysed by butyryl-CoA dehydrogenase: FOF60_23470; acyl-CoA dehydrogenase: FOF60_12360, FOF60_12385.
- 2-Methylprop-2-enoyl-CoA <=> (S)-3-Hydroxyisobutyryl-CoA. 2-Methylprop-2-enoyl-CoA + H2O <=> (S)-3-Hydroxyisobutyryl-CoA (R04224, EC 4.2.1.17). Catalysed by enoyl-CoA hydratase: FOF60_09360.
- (S)-Methylmalonate semialdehyde <=> Methylmalonate. (S)-Methylmalonate semialdehyde + NAD+ + H2O <=> Methylmalonate + NADH + H+ (R03869, EC 1.2.1.3). Catalysed by aldehyde dehydrogenase (NAD+): FOF60_09370, FOF60_12590.
- (S)-Methylmalonate semialdehyde <=> L-3-Aminoisobutanoate. L-3-Aminoisobutanoate + 2-Oxoglutarate <=> (S)-Methylmalonate semialdehyde + L-Glutamate (R04188, EC 2.6.1.22). Catalysed by 4-aminobutyrate aminotransferase / (S)-3-amino-2-methylpropionate transaminase / 5-aminovalerate transaminase: gabT.
- 2-Methylpropanoyl-CoA <=> [Dihydrolipoyllysine-residue (2-methylpropanoyl)transferase] S-(2-methylpropanoyl)dihydrolipoyllysine. 2-Methylpropanoyl-CoA + Enzyme N6-(dihydrolipoyl)lysine <=> CoA + [Dihydrolipoyllysine-residue (2-methylpropanoyl)transferase] S-(2-methylpropanoyl)dihydrolipoyllysine (R02662, EC 2.3.1.168). Catalysed by 2-oxoisovalerate dehydrogenase E2 component (dihydrolipoyl transacylase): FOF60_16725.
- Phenylpyruvate <=> 2-Hydroxyphenylacetate. Phenylpyruvate + Oxygen <=> 2-Hydroxyphenylacetate + CO2 (R01372, EC 1.13.11.27). Catalysed by 4-hydroxyphenylpyruvate dioxygenase: hppD.
- D-Phenylalanine <=> Phenylpyruvate. D-Phenylalanine + 2-Oxoglutarate <=> Phenylpyruvate + D-Glutamate (R01582, EC 2.6.1.21). Catalysed by D-alanine transaminase: dat.
- L-Phenylalanine <=> Phenylpyruvate. L-Phenylalanine + H2O + NAD+ <=> Phenylpyruvate + Ammonia + NADH + H+ (R00688, EC 1.4.1.20). Catalysed by phenylalanine dehydrogenase: FOF60_09435.
- 2-Phenylacetamide <=> Phenylacetic acid. 2-Phenylacetamide + H2O <=> Phenylacetic acid + Ammonia (R02540, EC 3.5.1.4). Catalysed by amidase: FOF60_03505, FOF60_03965, FOF60_22415.
- L-Phenylalanine <=> 2-Phenylacetamide. L-Phenylalanine + Oxygen <=> 2-Phenylacetamide + CO2 (R00698, EC 1.11.1.21). Catalysed by catalase-peroxidase: katG (FOF60_01960).
- L-Tyrosine <=> 3-(4-Hydroxyphenyl)pyruvate. L-Tyrosine + H2O + NAD+ <=> 3-(4-Hydroxyphenyl)pyruvate + Ammonia + NADH + H+ (R09830, EC 1.4.1.20). Catalysed by phenylalanine dehydrogenase: FOF60_09435.
- Mandelonitrile <=> Prunasin. Prunasin + H2O <=> Mandelonitrile + D-Glucose (R02558, EC 3.2.1.21). Catalysed by beta-glucosidase: FOF60_19675.
- Prunasin <=> Amygdalin. Prunasin + D-Glucose <=> Amygdalin + H2O (R02985, EC 3.2.1.21). Catalysed by beta-glucosidase: FOF60_19675.
- Quercetin <=> Isoquercitrin. Isoquercitrin + H2O <=> Quercetin + beta-D-Glucose (R13065, EC 3.2.1.21). Catalysed by beta-glucosidase: FOF60_19675.
- 4-Hydroxy-3-methoxy-benzaldehyde <=> Vanillate. 4-Hydroxy-3-methoxy-benzaldehyde + NAD+ + H2O <=> Vanillate + NADH + H+ (R05699, EC 1.2.1.67). Catalysed by vanillin dehydrogenase: FOF60_09205.
- Ferulate <=> Feruloyl-CoA. Ferulate + CoA + ATP <=> Feruloyl-CoA + Products of ATP breakdown (R05744, EC 6.2.1.34). Catalysed by trans-feruloyl-CoA synthase: FOF60_06210.
- 4-Coumaryl alcohol <=> p-Hydroxyphenyl lignin (R04007, EC 1.11.1.21). Catalysed by catalase-peroxidase: katG.
- Coniferyl alcohol <=> Guaiacyl lignin (R02596, EC 1.11.1.21). Catalysed by catalase-peroxidase: katG.
- Sinapyl alcohol <=> Syringyl lignin (R03919, EC 1.11.1.21). Catalysed by catalase-peroxidase: katG.
- Itaconate <=> Itaconyl-CoA. ATP + Itaconate + CoA <=> ADP + Orthophosphate + Itaconyl-CoA (R02404, EC 6.2.1.5). Catalysed by succinyl-CoA synthetase alpha subunit: sucD; succinyl-CoA synthetase beta subunit: sucC.
- Glycerone phosphate <=> Methylglyoxal. Glycerone phosphate <=> Methylglyoxal + Orthophosphate (R01016, EC 4.2.3.3). Catalysed by methylglyoxal synthase: mgsA (FOF60_15950).
- GTP <=> Guanosine 3'-diphosphate 5'-triphosphate. ATP + GTP <=> AMP + Guanosine 3'-diphosphate 5'-triphosphate (R00429, EC 2.7.6.5). Catalysed by GTP pyrophosphokinase: FOF60_02625, FOF60_06775.
- GDP <=> GTP. GTP + Pyruvate <=> GDP + Phosphoenolpyruvate (R00430, EC 2.7.1.40). Catalysed by pyruvate kinase: pyk.
- Guanosine <=> Guanine. Guanosine + H2O <=> Guanine + D-Ribose (R01677, EC 3.2.2.1). Catalysed by purine nucleosidase: FOF60_12610, FOF60_15450.
- Guanine <=> GMP. GMP + Diphosphate <=> Guanine + 5-Phospho-alpha-D-ribose 1-diphosphate (R01229, EC 2.4.2.22, 2.4.2.8). Catalysed by hypoxanthine phosphoribosyltransferase: hpt (FOF60_00415); xanthine phosphoribosyltransferase: FOF60_09750.
- Xanthosine <=> Xanthine. Xanthosine + H2O <=> Xanthine + D-Ribose (R02143, EC 3.2.2.1). Catalysed by purine nucleosidase: FOF60_12610, FOF60_15450.
- Xanthine <=> Xanthosine 5'-phosphate. Xanthosine 5'-phosphate + Diphosphate <=> Xanthine + 5-Phospho-alpha-D-ribose 1-diphosphate (R02142, EC 2.4.2.22, 2.4.2.8). Catalysed by hypoxanthine phosphoribosyltransferase: hpt; xanthine phosphoribosyltransferase: FOF60_09750.
- Xanthosine 5'-phosphate <=> Xanthosine. Xanthosine 5'-phosphate + H2O <=> Xanthosine + Orthophosphate (R02719, EC 3.1.3.5). Catalysed by 2',3'-cyclic-nucleotide 2'-phosphodiesterase / 3'-nucleotidase / 5'-nucleotidase: FOF60_03950.
- Xanthosine <=> Xanthine. Xanthosine + Orthophosphate <=> Xanthine + alpha-D-Ribose 1-phosphate (R02297, EC 2.4.2.1). Catalysed by purine-nucleoside phosphorylase: FOF60_16430; purine-nucleoside phosphorylase: deoD.
- dGTP <=> dGMP. dGTP + H2O <=> dGMP + Diphosphate (R01855, EC 3.6.1.-). Catalysed by XTP/dITP diphosphohydrolase: FOF60_18245.
- Deoxyguanosine <=> dGMP. ATP + Deoxyguanosine <=> ADP + dGMP (R01967, EC 2.7.1.113). Catalysed by deoxyguanosine kinase: FOF60_00115.
- Deoxyguanosine <=> dGMP. dGMP + H2O <=> Deoxyguanosine + Orthophosphate (R01968, EC 3.1.3.5). Catalysed by 2',3'-cyclic-nucleotide 2'-phosphodiesterase / 3'-nucleotidase / 5'-nucleotidase: FOF60_03950.
- Deoxyguanosine <=> Guanine. Deoxyguanosine + Orthophosphate <=> Guanine + 2-Deoxy-D-ribose 1-phosphate (R01969, EC 2.4.2.1). Catalysed by purine-nucleoside phosphorylase: FOF60_16430; purine-nucleoside phosphorylase: deoD.
- Dihydrofolate <=> Folate. Dihydrofolate + NAD+ <=> Folate + NADH + H+ (R02235, EC 1.5.1.3). Catalysed by dihydrofolate reductase: FOF60_15495.
- Folate <=> Tetrahydrofolate. Tetrahydrofolate + 2 NAD+ <=> Folate + 2 NADH + 2 H+ (R00937, EC 1.5.1.3). Catalysed by dihydrofolate reductase: FOF60_15495.
- Folinic acid <=> 5,10-Methenyltetrahydrofolate. ATP + Folinic acid + H+ <=> ADP + Orthophosphate + 5,10-Methenyltetrahydrofolate (R02301, EC 6.3.3.2). Catalysed by 5-formyltetrahydrofolate cyclo-ligase: FOF60_17145.
- Tetrahydrofolate <=> 10-Formyltetrahydrofolate. L-Methionyl-tRNA + 10-Formyltetrahydrofolate <=> Tetrahydrofolate + N-Formylmethionyl-tRNA (R03940, EC 2.1.2.9). Catalysed by methionyl-tRNA formyltransferase: fmt (FOF60_08495).
- Tetrahydrofolate <=> 5,10-Methenyltetrahydrofolate. 5'-Phosphoribosylglycinamide + 5,10-Methenyltetrahydrofolate + H2O <=> 5'-Phosphoribosyl-N-formylglycinamide + Tetrahydrofolate (R04326, EC 2.1.2.2). Catalysed by phosphoribosylglycinamide formyltransferase 1: purN.
- Folate <=> Tetrahydrofolate. Tetrahydrofolate + 2 NADP+ <=> Folate + 2 NADPH + 2 H+ (R00940, EC 1.5.1.3). Catalysed by dihydrofolate reductase: FOF60_15495.
- Dihydrofolate <=> Folate. Dihydrofolate + NADP+ <=> Folate + NADPH + H+ (R02236, EC 1.5.1.3). Catalysed by dihydrofolate reductase: FOF60_15495.
- L-Methionine <=> Methanethiol. O-Acetyl-L-homoserine + Methanethiol <=> L-Methionine + Acetate (R00651, EC 2.5.1.49). Catalysed by O-acetylhomoserine (thiol)-lyase: FOF60_20830.
- Hydrogen sulfide <=> Thiosulfate. Thiosulfate + Menaquinol <=> Sulfite + Hydrogen sulfide + Menaquinone (R10149, EC 1.8.5.5). Catalysed by thiosulfate reductase / polysulfide reductase chain A: srrA (FOF60_05470), FOF60_09180.
- Thiosulfate <=> Sulfite. Thiosulfate + Cyanide ion <=> Sulfite + Thiocyanate (R01931, EC 2.8.1.1). Catalysed by thiosulfate/3-mercaptopyruvate sulfurtransferase: FOF60_15670.
- P1,P4-Bis(5'-adenosyl)tetraphosphate <=> ADP. P1,P4-Bis(5'-adenosyl)tetraphosphate + H2O <=> 2 ADP (R00125, EC 3.6.1.41). Catalysed by bis(5'-nucleosyl)-tetraphosphatase (symmetrical): yqeK (FOF60_17545).
- Adenosine <=> Adenine. Adenosine + H2O <=> Adenine + D-Ribose (R01245, EC 3.2.2.1). Catalysed by purine nucleosidase: FOF60_12610, FOF60_15450.
- Adenosine <=> Adenine. Adenosine + Orthophosphate <=> Adenine + alpha-D-Ribose 1-phosphate (R01561, EC 2.4.2.1). Catalysed by purine-nucleoside phosphorylase: FOF60_16430; purine-nucleoside phosphorylase: deoD; purine-nucleoside/S-methyl-5'-thioadenosine phosphorylase / adenosine deaminase: pgeF.
- AMP <=> Adenine. AMP + Diphosphate <=> Adenine + 5-Phospho-alpha-D-ribose 1-diphosphate (R00190, EC 2.4.2.7). Catalysed by adenine phosphoribosyltransferase: FOF60_17810.
- dATP <=> dADP. dATP + Pyruvate <=> dADP + Phosphoenolpyruvate (R01138, EC 2.7.1.40). Catalysed by pyruvate kinase: pyk.
- dADP <=> dAMP. ATP + dAMP <=> ADP + dADP (R01547, EC 2.7.4.3). Catalysed by adenylate kinase: FOF60_00775.
- dAMP <=> Deoxyadenosine. dAMP + H2O <=> Deoxyadenosine + Orthophosphate (R02088, EC 3.1.3.5). Catalysed by 2',3'-cyclic-nucleotide 2'-phosphodiesterase / 3'-nucleotidase / 5'-nucleotidase: FOF60_03950.
- Deoxyadenosine <=> Adenine. Deoxyadenosine + Orthophosphate <=> Adenine + 2-Deoxy-D-ribose 1-phosphate (R02557, EC 2.4.2.1). Catalysed by purine-nucleoside phosphorylase: FOF60_16430; purine-nucleoside phosphorylase: deoD.
